A KEGG organism pathway
Organism: Vibrio gigantis (Prokaryotes > Bacteria > other Gammaproteobacteria > Vibrio)
Projected from a reference pathway through KEGG orthologs, so not all of it need apply to this organism.
Only part of this genome's gene assignments is listed here. (part 1 of 8)

Reaction sequence 1:
(1) Acetyl-[acyl-carrier protein] + Malonyl-[acyl-carrier protein] <=> Acetoacetyl-[acp]. Acetyl-[acyl-carrier protein] + Malonyl-[acyl-carrier protein] <=> Acetoacetyl-[acp] + CO2 + Acyl-carrier protein (R04355, EC 2.3.1.179, 2.3.1.41). Catalysed by 3-oxoacyl-[acyl-carrier-protein] synthase I: MID13_03800, fabB (MID13_11070); 3-oxoacyl-[acyl-carrier-protein] synthase II: MID13_03785, fabF (MID13_10470).
(2) Acetoacetyl-[acp] <=> (3R)-3-Hydroxybutanoyl-[acyl-carrier protein]. (3R)-3-Hydroxybutanoyl-[acyl-carrier protein] + NADP+ <=> Acetoacetyl-[acp] + NADPH + H+ (R04533, EC 1.1.1.100). Catalysed by 3-oxoacyl-[acyl-carrier protein] reductase: MID13_03790, fabG (MID13_10480).
(3) (3R)-3-Hydroxybutanoyl-[acyl-carrier protein] <=> But-2-enoyl-[acyl-carrier protein]. (3R)-3-Hydroxybutanoyl-[acyl-carrier protein] <=> But-2-enoyl-[acyl-carrier protein] + H2O (R04428, EC 4.2.1.59). Catalysed by 3-hydroxyacyl-[acyl-carrier protein] dehydratase / trans-2-decenoyl-[acyl-carrier protein] isomerase: fabA (MID13_08375); 3-hydroxyacyl-[acyl-carrier-protein] dehydratase: fabZ (MID13_11760).
(4) But-2-enoyl-[acyl-carrier protein] <=> Butyryl-[acp]. Butyryl-[acp] + NAD+ <=> But-2-enoyl-[acyl-carrier protein] + NADH + H+ (R04429, EC 1.3.1.9). Catalysed by enoyl-[acyl-carrier protein] reductase / trans-2-enoyl-CoA reductase (NAD+): MID13_06040, MID13_19405.
(5) Butyryl-[acp] + Malonyl-[acyl-carrier protein] <=> 3-Oxohexanoyl-[acp]. Butyryl-[acp] + Malonyl-[acyl-carrier protein] <=> 3-Oxohexanoyl-[acp] + CO2 + Acyl-carrier protein (R04952, EC 2.3.1.179, 2.3.1.41). Catalysed by 3-oxoacyl-[acyl-carrier-protein] synthase I: MID13_03800, fabB; 3-oxoacyl-[acyl-carrier-protein] synthase II: MID13_03785, fabF.
(6) 3-Oxohexanoyl-[acp] <=> (3R)-3-Hydroxyhexanoyl-[acyl-carrier protein]. (3R)-3-Hydroxyhexanoyl-[acyl-carrier protein] + NADP+ <=> 3-Oxohexanoyl-[acp] + NADPH + H+ (R04953, EC 1.1.1.100). Catalysed by 3-oxoacyl-[acyl-carrier protein] reductase: MID13_03790, fabG.
(7) (3R)-3-Hydroxyhexanoyl-[acyl-carrier protein] <=> trans-Hex-2-enoyl-[acp]. (3R)-3-Hydroxyhexanoyl-[acyl-carrier protein] <=> trans-Hex-2-enoyl-[acp] + H2O (R04954, EC 4.2.1.59). Catalysed by 3-hydroxyacyl-[acyl-carrier protein] dehydratase / trans-2-decenoyl-[acyl-carrier protein] isomerase: fabA; 3-hydroxyacyl-[acyl-carrier-protein] dehydratase: fabZ.
(8) trans-Hex-2-enoyl-[acp] <=> Hexanoyl-[acp]. Hexanoyl-[acp] + NAD+ <=> trans-Hex-2-enoyl-[acp] + NADH + H+ (R04955, EC 1.3.1.9). Catalysed by enoyl-[acyl-carrier protein] reductase / trans-2-enoyl-CoA reductase (NAD+): MID13_06040, MID13_19405.
(9) Hexanoyl-[acp] + Malonyl-[acyl-carrier protein] <=> 3-Oxooctanoyl-[acp]. Hexanoyl-[acp] + Malonyl-[acyl-carrier protein] <=> 3-Oxooctanoyl-[acp] + CO2 + Acyl-carrier protein (R04957, EC 2.3.1.179, 2.3.1.41). Catalysed by 3-oxoacyl-[acyl-carrier-protein] synthase I: MID13_03800, fabB; 3-oxoacyl-[acyl-carrier-protein] synthase II: MID13_03785, fabF.
(10) 3-Oxooctanoyl-[acp] <=> (3R)-3-Hydroxyoctanoyl-[acyl-carrier protein]. (3R)-3-Hydroxyoctanoyl-[acyl-carrier protein] + NADP+ <=> 3-Oxooctanoyl-[acp] + NADPH + H+ (R04536, EC 1.1.1.100). Catalysed by 3-oxoacyl-[acyl-carrier protein] reductase: MID13_03790, fabG.
(11) (3R)-3-Hydroxyoctanoyl-[acyl-carrier protein] <=> trans-Oct-2-enoyl-[acp]. (3R)-3-Hydroxyoctanoyl-[acyl-carrier protein] <=> trans-Oct-2-enoyl-[acp] + H2O (R04537, EC 4.2.1.59). Catalysed by 3-hydroxyacyl-[acyl-carrier protein] dehydratase / trans-2-decenoyl-[acyl-carrier protein] isomerase: fabA; 3-hydroxyacyl-[acyl-carrier-protein] dehydratase: fabZ.
(12) trans-Oct-2-enoyl-[acp] <=> Octanoyl-[acp]. Octanoyl-[acp] + NAD+ <=> trans-Oct-2-enoyl-[acp] + NADH + H+ (R04958, EC 1.3.1.9). Catalysed by enoyl-[acyl-carrier protein] reductase / trans-2-enoyl-CoA reductase (NAD+): MID13_06040, MID13_19405.
(13) Octanoyl-[acp] + Malonyl-[acyl-carrier protein] <=> 3-Oxodecanoyl-[acp]. Octanoyl-[acp] + Malonyl-[acyl-carrier protein] <=> 3-Oxodecanoyl-[acp] + CO2 + Acyl-carrier protein (R04960, EC 2.3.1.179, 2.3.1.41). Catalysed by 3-oxoacyl-[acyl-carrier-protein] synthase I: MID13_03800, fabB; 3-oxoacyl-[acyl-carrier-protein] synthase II: MID13_03785, fabF.
(14) 3-Oxodecanoyl-[acp] <=> (3R)-3-Hydroxydecanoyl-[acyl-carrier protein]. (3R)-3-Hydroxydecanoyl-[acyl-carrier protein] + NADP+ <=> 3-Oxodecanoyl-[acp] + NADPH (R04534, EC 1.1.1.100). Catalysed by 3-oxoacyl-[acyl-carrier protein] reductase: MID13_03790, fabG.
(15) (3R)-3-Hydroxydecanoyl-[acyl-carrier protein] <=> trans-Dec-2-enoyl-[acp]. (3R)-3-Hydroxydecanoyl-[acyl-carrier protein] <=> trans-Dec-2-enoyl-[acp] + H2O (R04535, EC 4.2.1.59). Catalysed by 3-hydroxyacyl-[acyl-carrier protein] dehydratase / trans-2-decenoyl-[acyl-carrier protein] isomerase: fabA; 3-hydroxyacyl-[acyl-carrier-protein] dehydratase: fabZ.
(16) trans-Dec-2-enoyl-[acp] <=> Decanoyl-[acp]. Decanoyl-[acp] + NAD+ <=> trans-Dec-2-enoyl-[acp] + NADH + H+ (R04961, EC 1.3.1.9). Catalysed by enoyl-[acyl-carrier protein] reductase / trans-2-enoyl-CoA reductase (NAD+): MID13_06040, MID13_19405.
(17) Decanoyl-[acp] + Malonyl-[acyl-carrier protein] <=> 3-Oxododecanoyl-[acp]. Decanoyl-[acp] + Malonyl-[acyl-carrier protein] <=> 3-Oxododecanoyl-[acp] + CO2 + Acyl-carrier protein (R04963, EC 2.3.1.179, 2.3.1.41). Catalysed by 3-oxoacyl-[acyl-carrier-protein] synthase I: MID13_03800, fabB; 3-oxoacyl-[acyl-carrier-protein] synthase II: MID13_03785, fabF.
(18) 3-Oxododecanoyl-[acp] <=> (3R)-3-Hydroxydodecanoyl-[acyl-carrier protein]. (3R)-3-Hydroxydodecanoyl-[acyl-carrier protein] + NADP+ <=> 3-Oxododecanoyl-[acp] + NADPH + H+ (R04964, EC 1.1.1.100). Catalysed by 3-oxoacyl-[acyl-carrier protein] reductase: MID13_03790, fabG.
(19) (3R)-3-Hydroxydodecanoyl-[acyl-carrier protein] <=> trans-Dodec-2-enoyl-[acp]. (3R)-3-Hydroxydodecanoyl-[acyl-carrier protein] <=> trans-Dodec-2-enoyl-[acp] + H2O (R04965, EC 4.2.1.59). Catalysed by 3-hydroxyacyl-[acyl-carrier protein] dehydratase / trans-2-decenoyl-[acyl-carrier protein] isomerase: fabA; 3-hydroxyacyl-[acyl-carrier-protein] dehydratase: fabZ.
(20) trans-Dodec-2-enoyl-[acp] <=> Dodecanoyl-[acyl-carrier protein]. Dodecanoyl-[acyl-carrier protein] + NAD+ <=> trans-Dodec-2-enoyl-[acp] + NADH + H+ (R04724, EC 1.3.1.9). Catalysed by enoyl-[acyl-carrier protein] reductase / trans-2-enoyl-CoA reductase (NAD+): MID13_06040, MID13_19405.
(21) Dodecanoyl-[acyl-carrier protein] + Malonyl-[acyl-carrier protein] <=> 3-Oxotetradecanoyl-[acp]. Dodecanoyl-[acyl-carrier protein] + Malonyl-[acyl-carrier protein] <=> 3-Oxotetradecanoyl-[acp] + CO2 + Acyl-carrier protein (R04726, EC 2.3.1.179, 2.3.1.41). Catalysed by 3-oxoacyl-[acyl-carrier-protein] synthase I: MID13_03800, fabB; 3-oxoacyl-[acyl-carrier-protein] synthase II: MID13_03785, fabF.
(22) 3-Oxotetradecanoyl-[acp] <=> (3R)-3-Hydroxytetradecanoyl-[acyl-carrier protein]. (3R)-3-Hydroxytetradecanoyl-[acyl-carrier protein] + NADP+ <=> 3-Oxotetradecanoyl-[acp] + NADPH + H+ (R04566, EC 1.1.1.100). Catalysed by 3-oxoacyl-[acyl-carrier protein] reductase: MID13_03790, fabG.
(23) (3R)-3-Hydroxytetradecanoyl-[acyl-carrier protein] <=> trans-Tetradec-2-enoyl-[acp]. (3R)-3-Hydroxytetradecanoyl-[acyl-carrier protein] <=> trans-Tetradec-2-enoyl-[acp] + H2O (R04568, EC 4.2.1.59). Catalysed by 3-hydroxyacyl-[acyl-carrier protein] dehydratase / trans-2-decenoyl-[acyl-carrier protein] isomerase: fabA; 3-hydroxyacyl-[acyl-carrier-protein] dehydratase: fabZ.
(24) trans-Tetradec-2-enoyl-[acp] <=> Tetradecanoyl-[acp]. Tetradecanoyl-[acp] + NAD+ <=> trans-Tetradec-2-enoyl-[acp] + NADH + H+ (R04966, EC 1.3.1.9). Catalysed by enoyl-[acyl-carrier protein] reductase / trans-2-enoyl-CoA reductase (NAD+): MID13_06040, MID13_19405.
(25) Tetradecanoyl-[acp] + Malonyl-[acyl-carrier protein] <=> 3-Oxohexadecanoyl-[acp]. Tetradecanoyl-[acp] + Malonyl-[acyl-carrier protein] <=> 3-Oxohexadecanoyl-[acp] + CO2 + Acyl-carrier protein (R04968, EC 2.3.1.179, 2.3.1.41). Catalysed by 3-oxoacyl-[acyl-carrier-protein] synthase I: MID13_03800, fabB; 3-oxoacyl-[acyl-carrier-protein] synthase II: MID13_03785, fabF.
(26) 3-Oxohexadecanoyl-[acp] <=> (3R)-3-Hydroxypalmitoyl-[acyl-carrier protein]. (3R)-3-Hydroxypalmitoyl-[acyl-carrier protein] + NADP+ <=> 3-Oxohexadecanoyl-[acp] + NADPH + H+ (R04543, EC 1.1.1.100). Catalysed by 3-oxoacyl-[acyl-carrier protein] reductase: MID13_03790, fabG.
(27) (3R)-3-Hydroxypalmitoyl-[acyl-carrier protein] <=> trans-Hexadec-2-enoyl-[acp]. (3R)-3-Hydroxypalmitoyl-[acyl-carrier protein] <=> trans-Hexadec-2-enoyl-[acp] + H2O (R04544, EC 4.2.1.59). Catalysed by 3-hydroxyacyl-[acyl-carrier protein] dehydratase / trans-2-decenoyl-[acyl-carrier protein] isomerase: fabA; 3-hydroxyacyl-[acyl-carrier-protein] dehydratase: fabZ.
(28) trans-Hexadec-2-enoyl-[acp] <=> Hexadecanoyl-[acp]. Hexadecanoyl-[acp] + NAD+ <=> trans-Hexadec-2-enoyl-[acp] + NADH + H+ (R04969, EC 1.3.1.9). Catalysed by enoyl-[acyl-carrier protein] reductase / trans-2-enoyl-CoA reductase (NAD+): MID13_06040, MID13_19405.

Reaction sequence 2 (genes listed for only part of it):
(1) Palmitoyl-CoA <=> trans-Hexadec-2-enoyl-CoA. Palmitoyl-CoA + FAD <=> trans-Hexadec-2-enoyl-CoA + FADH2 (R01279, EC 1.3.99.-). Catalysed by acyl-CoA dehydrogenase: fadE (MID13_11675).
(2) trans-Hexadec-2-enoyl-CoA <=> (S)-3-Hydroxyhexadecanoyl-CoA. (S)-3-Hydroxyhexadecanoyl-CoA <=> trans-Hexadec-2-enoyl-CoA + H2O (R04738, EC 4.2.1.17). Catalysed by 3-hydroxyacyl-CoA dehydrogenase / enoyl-CoA hydratase / 3-hydroxybutyryl-CoA epimerase: fadJ (MID13_04245); 3-hydroxyacyl-CoA dehydrogenase / enoyl-CoA hydratase / 3-hydroxybutyryl-CoA epimerase / enoyl-CoA isomerase: fadB (MID13_00170).
(3) (S)-3-Hydroxyhexadecanoyl-CoA <=> 3-Oxopalmitoyl-CoA. (S)-3-Hydroxyhexadecanoyl-CoA + NAD+ <=> 3-Oxopalmitoyl-CoA + NADH + H+ (R04737, EC 1.1.1.35). Catalysed by 3-hydroxyacyl-CoA dehydrogenase / enoyl-CoA hydratase / 3-hydroxybutyryl-CoA epimerase: fadJ; 3-hydroxyacyl-CoA dehydrogenase / enoyl-CoA hydratase / 3-hydroxybutyryl-CoA epimerase / enoyl-CoA isomerase: fadB.
(4) 3-Oxopalmitoyl-CoA <=> Tetradecanoyl-CoA + Acetyl-CoA. Tetradecanoyl-CoA + Acetyl-CoA <=> CoA + 3-Oxopalmitoyl-CoA (R03991, EC 2.3.1.16). Catalysed by acetyl-CoA acyltransferase: fadA (MID13_00165), fadI (MID13_04240).
(5) Tetradecanoyl-CoA <=> trans-Tetradec-2-enoyl-CoA. Tetradecanoyl-CoA + FAD <=> trans-Tetradec-2-enoyl-CoA + FADH2 (R03990, EC 1.3.99.-). Catalysed by acyl-CoA dehydrogenase: fadE.
(6) trans-Tetradec-2-enoyl-CoA <=> (S)-3-Hydroxytetradecanoyl-CoA. (S)-3-Hydroxytetradecanoyl-CoA <=> trans-Tetradec-2-enoyl-CoA + H2O (R04740, EC 4.2.1.17). Catalysed by 3-hydroxyacyl-CoA dehydrogenase / enoyl-CoA hydratase / 3-hydroxybutyryl-CoA epimerase: fadJ; 3-hydroxyacyl-CoA dehydrogenase / enoyl-CoA hydratase / 3-hydroxybutyryl-CoA epimerase / enoyl-CoA isomerase: fadB.
(7) (S)-3-Hydroxytetradecanoyl-CoA <=> 3-Oxotetradecanoyl-CoA. (S)-3-Hydroxytetradecanoyl-CoA + NAD+ <=> 3-Oxotetradecanoyl-CoA + NADH (R04739, EC 1.1.1.35). Catalysed by 3-hydroxyacyl-CoA dehydrogenase / enoyl-CoA hydratase / 3-hydroxybutyryl-CoA epimerase: fadJ; 3-hydroxyacyl-CoA dehydrogenase / enoyl-CoA hydratase / 3-hydroxybutyryl-CoA epimerase / enoyl-CoA isomerase: fadB.
(8) 3-Oxotetradecanoyl-CoA <=> Lauroyl-CoA + Acetyl-CoA. Lauroyl-CoA + Acetyl-CoA <=> CoA + 3-Oxotetradecanoyl-CoA (R03858, EC 2.3.1.16). Catalysed by acetyl-CoA acyltransferase: fadA, fadI.
(9) Lauroyl-CoA <=> 2-trans-Dodecenoyl-CoA. Lauroyl-CoA + FAD <=> 2-trans-Dodecenoyl-CoA + FADH2 (R03857, EC 1.3.99.-). Catalysed by acyl-CoA dehydrogenase: fadE.
(10) 2-trans-Dodecenoyl-CoA <=> (S)-3-Hydroxydodecanoyl-CoA. (S)-3-Hydroxydodecanoyl-CoA <=> 2-trans-Dodecenoyl-CoA + H2O (R04170, EC 4.2.1.17). Catalysed by 3-hydroxyacyl-CoA dehydrogenase / enoyl-CoA hydratase / 3-hydroxybutyryl-CoA epimerase: fadJ; 3-hydroxyacyl-CoA dehydrogenase / enoyl-CoA hydratase / 3-hydroxybutyryl-CoA epimerase / enoyl-CoA isomerase: fadB.
(11) (S)-3-Hydroxydodecanoyl-CoA <=> 3-Oxododecanoyl-CoA. (S)-3-Hydroxydodecanoyl-CoA + NAD+ <=> 3-Oxododecanoyl-CoA + NADH + H+ (R04741, EC 1.1.1.35). Catalysed by 3-hydroxyacyl-CoA dehydrogenase / enoyl-CoA hydratase / 3-hydroxybutyryl-CoA epimerase: fadJ; 3-hydroxyacyl-CoA dehydrogenase / enoyl-CoA hydratase / 3-hydroxybutyryl-CoA epimerase / enoyl-CoA isomerase: fadB.
(12) 3-Oxododecanoyl-CoA <=> Decanoyl-CoA + Acetyl-CoA. Decanoyl-CoA + Acetyl-CoA <=> CoA + 3-Oxododecanoyl-CoA (R04742, EC 2.3.1.16). Catalysed by acetyl-CoA acyltransferase: fadA, fadI.
(13) Decanoyl-CoA <=> trans-Dec-2-enoyl-CoA. Decanoyl-CoA + FAD <=> trans-Dec-2-enoyl-CoA + FADH2 (R04754, EC 1.3.99.-). Catalysed by acyl-CoA dehydrogenase: fadE.
(14) trans-Dec-2-enoyl-CoA <=> (S)-Hydroxydecanoyl-CoA. (S)-Hydroxydecanoyl-CoA <=> trans-Dec-2-enoyl-CoA + H2O (R04744, EC 4.2.1.17). Catalysed by 3-hydroxyacyl-CoA dehydrogenase / enoyl-CoA hydratase / 3-hydroxybutyryl-CoA epimerase: fadJ; 3-hydroxyacyl-CoA dehydrogenase / enoyl-CoA hydratase / 3-hydroxybutyryl-CoA epimerase / enoyl-CoA isomerase: fadB.
(15) (S)-Hydroxydecanoyl-CoA <=> 3-Oxodecanoyl-CoA. Reaction R04743.
(16) 3-Oxodecanoyl-CoA <=> Octanoyl-CoA + Acetyl-CoA. Octanoyl-CoA + Acetyl-CoA <=> CoA + 3-Oxodecanoyl-CoA (R03778, EC 2.3.1.16). Catalysed by acetyl-CoA acyltransferase: fadA, fadI.
(17) Octanoyl-CoA <=> trans-Oct-2-enoyl-CoA. Octanoyl-CoA + FAD <=> trans-Oct-2-enoyl-CoA + FADH2 (R03777, EC 1.3.99.-). Catalysed by acyl-CoA dehydrogenase: fadE.
(18) trans-Oct-2-enoyl-CoA <=> (S)-3-Hydroxyoctanoyl-CoA. (S)-3-Hydroxyoctanoyl-CoA <=> trans-Oct-2-enoyl-CoA + H2O (R04746, EC 4.2.1.17). Catalysed by 3-hydroxyacyl-CoA dehydrogenase / enoyl-CoA hydratase / 3-hydroxybutyryl-CoA epimerase: fadJ; 3-hydroxyacyl-CoA dehydrogenase / enoyl-CoA hydratase / 3-hydroxybutyryl-CoA epimerase / enoyl-CoA isomerase: fadB.
(19) (S)-3-Hydroxyoctanoyl-CoA <=> 3-Oxooctanoyl-CoA. (S)-3-Hydroxyoctanoyl-CoA + NAD+ <=> 3-Oxooctanoyl-CoA + NADH + H+ (R04745, EC 1.1.1.35). Catalysed by 3-hydroxyacyl-CoA dehydrogenase / enoyl-CoA hydratase / 3-hydroxybutyryl-CoA epimerase: fadJ; 3-hydroxyacyl-CoA dehydrogenase / enoyl-CoA hydratase / 3-hydroxybutyryl-CoA epimerase / enoyl-CoA isomerase: fadB.
(20) 3-Oxooctanoyl-CoA <=> Hexanoyl-CoA + Acetyl-CoA. Hexanoyl-CoA + Acetyl-CoA <=> CoA + 3-Oxooctanoyl-CoA (R04747, EC 2.3.1.16). Catalysed by acetyl-CoA acyltransferase: fadA, fadI.
(21) Hexanoyl-CoA <=> trans-Hex-2-enoyl-CoA. Hexanoyl-CoA + FAD <=> trans-Hex-2-enoyl-CoA + FADH2 (R04751, EC 1.3.99.-). Catalysed by acyl-CoA dehydrogenase: fadE.
(22) trans-Hex-2-enoyl-CoA <=> (S)-Hydroxyhexanoyl-CoA. (S)-Hydroxyhexanoyl-CoA <=> trans-Hex-2-enoyl-CoA + H2O (R04749, EC 4.2.1.17). Catalysed by 3-hydroxyacyl-CoA dehydrogenase / enoyl-CoA hydratase / 3-hydroxybutyryl-CoA epimerase: fadJ; 3-hydroxyacyl-CoA dehydrogenase / enoyl-CoA hydratase / 3-hydroxybutyryl-CoA epimerase / enoyl-CoA isomerase: fadB.
(23) (S)-Hydroxyhexanoyl-CoA <=> 3-Oxohexanoyl-CoA. (S)-Hydroxyhexanoyl-CoA + NAD+ <=> 3-Oxohexanoyl-CoA + NADH + H+ (R04748, EC 1.1.1.35). Catalysed by 3-hydroxyacyl-CoA dehydrogenase / enoyl-CoA hydratase / 3-hydroxybutyryl-CoA epimerase: fadJ; 3-hydroxyacyl-CoA dehydrogenase / enoyl-CoA hydratase / 3-hydroxybutyryl-CoA epimerase / enoyl-CoA isomerase: fadB.
(24) 3-Oxohexanoyl-CoA <=> Butanoyl-CoA + Acetyl-CoA. Acetyl-CoA + Butanoyl-CoA <=> CoA + 3-Oxohexanoyl-CoA (R01177, EC 2.3.1.16, 2.3.1.9). Catalysed by acetyl-CoA C-acetyltransferase: MID13_20240; acetyl-CoA acyltransferase: fadA, fadI.
(25) Butanoyl-CoA <=> Crotonoyl-CoA. Butanoyl-CoA + FAD <=> FADH2 + Crotonoyl-CoA (R01175, EC 1.3.99.-). Catalysed by acyl-CoA dehydrogenase: fadE.
(26) Crotonoyl-CoA <=> (S)-3-Hydroxybutanoyl-CoA. (S)-3-Hydroxybutanoyl-CoA <=> Crotonoyl-CoA + H2O (R03026, EC 4.2.1.17). Catalysed by 3-hydroxyacyl-CoA dehydrogenase / enoyl-CoA hydratase / 3-hydroxybutyryl-CoA epimerase: fadJ; 3-hydroxyacyl-CoA dehydrogenase / enoyl-CoA hydratase / 3-hydroxybutyryl-CoA epimerase / enoyl-CoA isomerase: fadB.
(27) (S)-3-Hydroxybutanoyl-CoA <=> Acetoacetyl-CoA. (S)-3-Hydroxybutanoyl-CoA + NAD+ <=> Acetoacetyl-CoA + NADH + H+ (R01975, EC 1.1.1.35). Catalysed by 3-hydroxyacyl-CoA dehydrogenase / enoyl-CoA hydratase / 3-hydroxybutyryl-CoA epimerase: fadJ; 3-hydroxyacyl-CoA dehydrogenase / enoyl-CoA hydratase / 3-hydroxybutyryl-CoA epimerase / enoyl-CoA isomerase: fadB.
(28) Acetoacetyl-CoA <=> Acetyl-CoA. 2 Acetyl-CoA <=> CoA + Acetoacetyl-CoA (R00238, EC 2.3.1.16, 2.3.1.9). Catalysed by acetyl-CoA C-acetyltransferase: MID13_20240; acetyl-CoA acyltransferase: fadA, fadI.

Reaction sequence 3 (genes listed for only part of it):
(1) GTP <=> Formamidopyrimidine nucleoside triphosphate. GTP + H2O <=> Formamidopyrimidine nucleoside triphosphate (R00428, EC 3.5.4.16). Catalysed by GTP cyclohydrolase IA: folE (MID13_20755).
(2) Formamidopyrimidine nucleoside triphosphate <=> 2,5-Diaminopyrimidine nucleoside triphosphate. Formamidopyrimidine nucleoside triphosphate + H2O <=> 2,5-Diaminopyrimidine nucleoside triphosphate + Formate (R05046, EC 3.5.4.16). Catalysed by GTP cyclohydrolase IA: folE.
(3) 2,5-Diaminopyrimidine nucleoside triphosphate <=> 2,5-Diamino-6-(5'-triphosphoryl-3',4'-trihydroxy-2'-oxopentyl)-amino-4-oxopyrimidine (R05048, EC 3.5.4.16). Catalysed by GTP cyclohydrolase IA: folE.
(4) 2,5-Diamino-6-(5'-triphosphoryl-3',4'-trihydroxy-2'-oxopentyl)-amino-4-oxopyrimidine <=> 7,8-Dihydroneopterin 3'-triphosphate. 7,8-Dihydroneopterin 3'-triphosphate + H2O <=> 2,5-Diamino-6-(5'-triphosphoryl-3',4'-trihydroxy-2'-oxopentyl)-amino-4-oxopyrimidine (R04639, EC 3.5.4.16). Catalysed by GTP cyclohydrolase IA: folE.
(5) 7,8-Dihydroneopterin 3'-triphosphate <=> Dihydroneopterin phosphate. 7,8-Dihydroneopterin 3'-triphosphate + H2O <=> Dihydroneopterin phosphate + Diphosphate (R04638, EC 3.6.1.67). Catalysed by dihydroneopterin triphosphate diphosphatase: MID13_21660.
(6) Dihydroneopterin phosphate <=> 7,8-Dihydroneopterin. Reaction R04621.
* Alternative to steps 5-6: 7,8-Dihydroneopterin 3'-triphosphate <=> 7,8-Dihydroneopterin. 7,8-Dihydroneopterin 3'-triphosphate + 3 H2O <=> 7,8-Dihydroneopterin + 3 Orthophosphate (R04620, EC 3.1.3.1). Catalysed by alkaline phosphatase: MID13_10965.
(7) 7,8-Dihydroneopterin <=> 6-(Hydroxymethyl)-7,8-dihydropterin. 7,8-Dihydroneopterin <=> Glycolaldehyde + 6-(Hydroxymethyl)-7,8-dihydropterin (R03504, EC 4.1.2.25). Catalysed by 7,8-dihydroneopterin aldolase/epimerase/oxygenase: folB (MID13_02105).
(8) 6-(Hydroxymethyl)-7,8-dihydropterin <=> 6-Hydroxymethyl-7,8-dihydropterin diphosphate. ATP + 6-(Hydroxymethyl)-7,8-dihydropterin <=> AMP + 6-Hydroxymethyl-7,8-dihydropterin diphosphate (R03503, EC 2.7.6.3). Catalysed by 2-amino-4-hydroxy-6-hydroxymethyldihydropteridine diphosphokinase: folK (MID13_02110), folK (MID13_12755).
(9) From the product of step 7: 6-(Hydroxymethyl)-7,8-dihydropterin <=> Dihydropteroate. 6-(Hydroxymethyl)-7,8-dihydropterin + 4-Aminobenzoate <=> Dihydropteroate + H2O (R03066, EC 2.5.1.15). Catalysed by dihydropteroate synthase: folP (MID13_12550).
(10) From the product of step 8: 6-Hydroxymethyl-7,8-dihydropterin diphosphate <=> Dihydropteroate. 6-Hydroxymethyl-7,8-dihydropterin diphosphate + 4-Aminobenzoate <=> Diphosphate + Dihydropteroate (R03067, EC 2.5.1.15). Catalysed by dihydropteroate synthase: folP.
(11) Dihydropteroate <=> Dihydrofolate. ATP + Dihydropteroate + L-Glutamate <=> ADP + Orthophosphate + Dihydrofolate (R02237, EC 6.3.2.12, 6.3.2.17). Catalysed by dihydrofolate synthase / folylpolyglutamate synthase: folC (MID13_11040).
(12) Dihydrofolate <=> Tetrahydrofolate. Tetrahydrofolate + NAD+ <=> Dihydrofolate + NADH + H+ (R00936, EC 1.5.1.3). Catalysed by dihydrofolate reductase: folA (MID13_01920). Alternatively: Tetrahydrofolate + NADP+ <=> Dihydrofolate + NADPH + H+ (R00939, EC 1.5.1.3). Catalysed by dihydrofolate reductase: folA.

Reaction sequence 4:
(1) 5-Phospho-alpha-D-ribose 1-diphosphate + L-Glutamine <=> 5-Phosphoribosylamine. 5-Phosphoribosylamine + Diphosphate + L-Glutamate <=> L-Glutamine + 5-Phospho-alpha-D-ribose 1-diphosphate + H2O (R01072, EC 2.4.2.14). Catalysed by amidophosphoribosyltransferase: purF (MID13_11025).
(2) 5-Phosphoribosylamine <=> 5'-Phosphoribosylglycinamide. ATP + 5-Phosphoribosylamine + Glycine <=> ADP + Orthophosphate + 5'-Phosphoribosylglycinamide (R04144, EC 6.3.4.13). Catalysed by phosphoribosylamine---glycine ligase: purD (MID13_14620).
(3) 5'-Phosphoribosylglycinamide <=> 5'-Phosphoribosyl-N-formylglycinamide. 10-Formyltetrahydrofolate + 5'-Phosphoribosylglycinamide <=> Tetrahydrofolate + 5'-Phosphoribosyl-N-formylglycinamide (R04325, EC 2.1.2.2). Catalysed by phosphoribosylglycinamide formyltransferase 1: purN (MID13_11660). Alternatively: Formate + ATP + 5'-Phosphoribosylglycinamide <=> ADP + Orthophosphate + 5'-Phosphoribosyl-N-formylglycinamide (R06974, EC 6.3.1.21). Catalysed by phosphoribosylglycinamide formyltransferase 2: purT (MID13_06735).
(4) 5'-Phosphoribosyl-N-formylglycinamide <=> 2-(Formamido)-N1-(5'-phosphoribosyl)acetamidine. ATP + 5'-Phosphoribosyl-N-formylglycinamide + L-Glutamine + H2O <=> ADP + Orthophosphate + 2-(Formamido)-N1-(5'-phosphoribosyl)acetamidine + L-Glutamate (R04463, EC 6.3.5.3). Catalysed by phosphoribosylformylglycinamidine synthase: purL (MID13_03250).
(5) 2-(Formamido)-N1-(5'-phosphoribosyl)acetamidine <=> Aminoimidazole ribotide. ATP + 2-(Formamido)-N1-(5'-phosphoribosyl)acetamidine <=> ADP + Orthophosphate + Aminoimidazole ribotide (R04208, EC 6.3.3.1). Catalysed by phosphoribosylformylglycinamidine cyclo-ligase: purM (MID13_11655).
(6) Aminoimidazole ribotide <=> 5-Carboxyamino-1-(5-phospho-D-ribosyl)imidazole. ATP + Aminoimidazole ribotide + HCO3- <=> ADP + Orthophosphate + 5-Carboxyamino-1-(5-phospho-D-ribosyl)imidazole (R07404, EC 6.3.4.18). Catalysed by 5-(carboxyamino)imidazole ribonucleotide synthase: MID13_15390.
(7) 5-Carboxyamino-1-(5-phospho-D-ribosyl)imidazole <=> 1-(5-Phospho-D-ribosyl)-5-amino-4-imidazolecarboxylate (R07405, EC 5.4.99.18). Catalysed by 5-(carboxyamino)imidazole ribonucleotide mutase: purE (MID13_15385).
(8) 1-(5-Phospho-D-ribosyl)-5-amino-4-imidazolecarboxylate <=> 1-(5'-Phosphoribosyl)-5-amino-4-(N-succinocarboxamide)-imidazole. ATP + 1-(5-Phospho-D-ribosyl)-5-amino-4-imidazolecarboxylate + L-Aspartate <=> ADP + Orthophosphate + 1-(5'-Phosphoribosyl)-5-amino-4-(N-succinocarboxamide)-imidazole (R04591, EC 6.3.2.6). Catalysed by phosphoribosylaminoimidazole-succinocarboxamide synthase: MID13_09290.
(9) 1-(5'-Phosphoribosyl)-5-amino-4-(N-succinocarboxamide)-imidazole <=> 1-(5'-Phosphoribosyl)-5-amino-4-imidazolecarboxamide. 1-(5'-Phosphoribosyl)-5-amino-4-(N-succinocarboxamide)-imidazole <=> Fumarate + 1-(5'-Phosphoribosyl)-5-amino-4-imidazolecarboxamide (R04559, EC 4.3.2.2). Catalysed by adenylosuccinate lyase: purB (MID13_05355).
(10) 1-(5'-Phosphoribosyl)-5-amino-4-imidazolecarboxamide <=> 1-(5'-Phosphoribosyl)-5-formamido-4-imidazolecarboxamide. 10-Formyltetrahydrofolate + 1-(5'-Phosphoribosyl)-5-amino-4-imidazolecarboxamide <=> Tetrahydrofolate + 1-(5'-Phosphoribosyl)-5-formamido-4-imidazolecarboxamide (R04560, EC 2.1.2.3). Catalysed by phosphoribosylaminoimidazolecarboxamide formyltransferase / IMP cyclohydrolase: purH (MID13_14615).
(11) 1-(5'-Phosphoribosyl)-5-formamido-4-imidazolecarboxamide <=> IMP. IMP + H2O <=> 1-(5'-Phosphoribosyl)-5-formamido-4-imidazolecarboxamide (R01127, EC 3.5.4.10). Catalysed by phosphoribosylaminoimidazolecarboxamide formyltransferase / IMP cyclohydrolase: purH.

Reaction sequence 5:
(1) beta-D-Glucose 6-phosphate <=> D-Glucono-1,5-lactone 6-phosphate. beta-D-Glucose 6-phosphate + NADP+ <=> D-Glucono-1,5-lactone 6-phosphate + NADPH + H+ (R02736, EC 1.1.1.363, 1.1.1.49). Catalysed by glucose-6-phosphate 1-dehydrogenase: zwf (MID13_08840). Alternatively: beta-D-Glucose 6-phosphate + NAD+ <=> D-Glucono-1,5-lactone 6-phosphate + NADH + H+ (R10907, EC 1.1.1.363). Catalysed by glucose-6-phosphate 1-dehydrogenase: zwf.
(2) D-Glucono-1,5-lactone 6-phosphate <=> 6-Phospho-D-gluconate. D-Glucono-1,5-lactone 6-phosphate + H2O <=> 6-Phospho-D-gluconate (R02035, EC 3.1.1.31). Catalysed by 6-phosphogluconolactonase: pgl (MID13_08835).
(3) 6-Phospho-D-gluconate <=> D-Ribulose 5-phosphate. 6-Phospho-D-gluconate + NADP+ <=> D-Ribulose 5-phosphate + CO2 + NADPH + H+ (R01528, EC 1.1.1.44). Catalysed by 6-phosphogluconate dehydrogenase: gnd (MID13_08830), gndA (MID13_21120). Alternatively: 6-Phospho-D-gluconate + NAD+ <=> D-Ribulose 5-phosphate + CO2 + NADH + H+ (R10221, EC 1.1.1.343). Catalysed by 6-phosphogluconate dehydrogenase: gnd, gndA.
(4) D-Ribulose 5-phosphate <=> D-Xylulose 5-phosphate (R01529, EC 5.1.3.1). Catalysed by ribulose-phosphate 3-epimerase: rpe (MID13_14220).
(5) From the product of step 3: D-Ribulose 5-phosphate <=> D-Ribose 5-phosphate. D-Ribose 5-phosphate <=> D-Ribulose 5-phosphate (R01056, EC 5.3.1.6). Catalysed by ribose 5-phosphate isomerase A: rpiA (MID13_13205), rpiA (MID13_16435).
(6) D-Ribose 5-phosphate + D-Xylulose 5-phosphate <=> Sedoheptulose 7-phosphate + D-Glyceraldehyde 3-phosphate. Sedoheptulose 7-phosphate + D-Glyceraldehyde 3-phosphate <=> D-Ribose 5-phosphate + D-Xylulose 5-phosphate (R01641, EC 2.2.1.1). Catalysed by transketolase: tkt (MID13_13255), tkt (MID13_16430), tkt (MID13_20810).
(7) Sedoheptulose 7-phosphate + D-Glyceraldehyde 3-phosphate <=> D-Erythrose 4-phosphate + D-Fructose 6-phosphate (R08575, EC 2.2.1.2). Catalysed by transaldolase: tal (MID13_16425), tal (MID13_20805).
(8) D-Erythrose 4-phosphate + D-Xylulose 5-phosphate <=> D-Fructose 6-phosphate + D-Glyceraldehyde 3-phosphate. D-Fructose 6-phosphate + D-Glyceraldehyde 3-phosphate <=> D-Erythrose 4-phosphate + D-Xylulose 5-phosphate (R01067, EC 2.2.1.1). Catalysed by transketolase: tkt.
(9) D-Fructose 6-phosphate <=> alpha-D-Glucose 6-phosphate. alpha-D-Glucose 6-phosphate <=> D-Fructose 6-phosphate (R13199, EC 5.3.1.9). Catalysed by glucose-6-phosphate isomerase: pgi (MID13_01435).
(10) alpha-D-Glucose 6-phosphate <=> beta-D-Glucose 6-phosphate (R02739, EC 5.1.3.15, 5.3.1.9). Catalysed by glucose-6-phosphate 1-epimerase: MID13_10935; glucose-6-phosphate isomerase: pgi.

Reaction sequence 6:
(1) Acetyl-CoA + Oxaloacetate <=> Citrate. Citrate + CoA <=> Acetyl-CoA + H2O + Oxaloacetate (R00351, EC 2.3.3.1, 2.3.3.5). Catalysed by citrate synthase: MID13_11295; 2-methylcitrate synthase: prpC (MID13_08645).
(2) Citrate <=> Isocitrate. Citrate <=> cis-Aconitate + H2O (R01325, EC 4.2.1.3). Catalysed by aconitate hydratase 2 / 2-methylisocitrate dehydratase: acnB (MID13_12715). Then: Isocitrate <=> cis-Aconitate + H2O (R01900, EC 4.2.1.3). Catalysed by aconitate hydratase 2 / 2-methylisocitrate dehydratase: acnB. Alternatively: Citrate <=> Isocitrate (R01324, EC 4.2.1.3). Catalysed by aconitate hydratase 2 / 2-methylisocitrate dehydratase: acnB.
(3) Isocitrate <=> 2-Oxoglutarate. Isocitrate + NADP+ <=> Oxalosuccinate + NADPH + H+ (R01899, EC 1.1.1.42). Catalysed by isocitrate dehydrogenase: MID13_10245. Then: Oxalosuccinate <=> 2-Oxoglutarate + CO2 (R00268, EC 1.1.1.42). Catalysed by isocitrate dehydrogenase: MID13_10245. Alternatively: Isocitrate + NADP+ <=> 2-Oxoglutarate + CO2 + NADPH + H+ (R00267, EC 1.1.1.42). Catalysed by isocitrate dehydrogenase: MID13_10245.
(4) 2-Oxoglutarate + Enzyme N6-(lipoyl)lysine => [Dihydrolipoyllysine-residue succinyltransferase] S-succinyldihydrolipoyllysine. 2-Oxoglutarate + Thiamin diphosphate <=> 3-Carboxy-1-hydroxypropyl-ThPP + CO2 (R00621, EC 1.2.4.2). Catalysed by 2-oxoglutarate dehydrogenase E1 component: sucA (MID13_11270). Then: 3-Carboxy-1-hydroxypropyl-ThPP + Enzyme N6-(lipoyl)lysine <=> [Dihydrolipoyllysine-residue succinyltransferase] S-succinyldihydrolipoyllysine + Thiamin diphosphate (R03316, EC 1.2.4.2). Catalysed by 2-oxoglutarate dehydrogenase E1 component: sucA. Alternatively: 2-Oxoglutarate + Enzyme N6-(lipoyl)lysine <=> [Dihydrolipoyllysine-residue succinyltransferase] S-succinyldihydrolipoyllysine + CO2 (R01700, EC 1.2.4.2). Catalysed by 2-oxoglutarate dehydrogenase E1 component: sucA.
(5) [Dihydrolipoyllysine-residue succinyltransferase] S-succinyldihydrolipoyllysine => Succinyl-CoA + Enzyme N6-(dihydrolipoyl)lysine. Succinyl-CoA + Enzyme N6-(dihydrolipoyl)lysine <=> CoA + [Dihydrolipoyllysine-residue succinyltransferase] S-succinyldihydrolipoyllysine (R02570, EC 2.3.1.61). Catalysed by 2-oxoglutarate dehydrogenase E2 component (dihydrolipoamide succinyltransferase): odhB (MID13_11265).
(6) Enzyme N6-(dihydrolipoyl)lysine <=> Enzyme N6-(lipoyl)lysine. Enzyme N6-(dihydrolipoyl)lysine + NAD+ <=> Enzyme N6-(lipoyl)lysine + NADH + H+ (R07618, EC 1.8.1.4). Catalysed by dihydrolipoyl dehydrogenase: lpdA (MID13_12800), MID13_14285.
(7) Succinyl-CoA <=> Succinate. ATP + Succinate + CoA <=> ADP + Orthophosphate + Succinyl-CoA (R00405, EC 6.2.1.5). Catalysed by succinyl-CoA synthetase alpha subunit: sucD (MID13_11255); succinyl-CoA synthetase beta subunit: sucC (MID13_11260).
(8) Succinate <=> Fumarate. Quinone + Succinate <=> Hydroquinone + Fumarate (R02164, EC 1.3.5.1). Catalysed by succinate dehydrogenase flavoprotein subunit: sdhA (MID13_11280); succinate dehydrogenase iron-sulfur subunit: MID13_11275; succinate dehydrogenase cytochrome b subunit: sdhC (MID13_11290); succinate dehydrogenase membrane anchor subunit: sdhD (MID13_11285); succinate dehydrogenase flavoprotein subunit: frdA (MID13_01200); succinate dehydrogenase iron-sulfur subunit: MID13_01195; succinate dehydrogenase subunit C: frdC (MID13_01190); succinate dehydrogenase subunit D: frdD (MID13_01185).
(9) Fumarate <=> (S)-Malate. (S)-Malate <=> Fumarate + H2O (R01082, EC 4.2.1.2). Catalysed by fumarate hydratase, class I: MID13_06240; fumarate hydratase, class II: MID13_14550.
(10) (S)-Malate <=> Oxaloacetate. (S)-Malate + NAD+ <=> Oxaloacetate + NADH + H+ (R00342, EC 1.1.1.37). Catalysed by malate dehydrogenase: mdh (MID13_01880).

The pathway described above: Metabolic pathways - Vibrio gigantis
KEGG pathway vgi01100
Class: Pathway map
